Zeatin biosynthesis in Bacillus cereus (strain AH820)
Subsystem of Path2Models BMID000000140499, a genome-scale metabolic model of Bacillus cereus (strain AH820). It holds 1 reaction and 1 gene.
The model assigns no subsystems; reactions are grouped by the KEGG pathway of their KEGG reaction, so a group may be only a fragment of its pathway. Arrows are two-way because the pipeline did not curate directions.

- Dimethylallyl diphosphate + polynucleotide <-> diphosphate(3-) + tRNA containing 6-isopentenyladenosine in the intracellular. delta2-isopentenyl-diphosphate:tRNA isopentenyltransferase (EC 2.5.1.75, 2.5.1.8), encoded by BCAH820_3723.